One subsystem of Mada106 (Talon-Jost/SynCom), a genome-scale metabolic model of an organism or community that the file does not name: 12 reactions and 4 genes.

- Ribose 1-phosphate ⇌ ribose-5-phosphate in the cytosol. D-Ribose 1,5-phosphomutase (EC 5.4.2.2, 2.7.5.1), encoded by gnl_DSMZ_unitig_0_quiver_consensus_2275765_2274350 or gnl_DSMZ_unitig_0_quiver_consensus_2343976_2345406.
- alpha-D-Hexose 1-phosphate ⇌ alpha-D-Hexose 6-phosphate in the cytosol. alpha-D-Hexose 1-phosphate 1,6-phosphomutase (EC 5.4.2.2, 2.7.5.1), encoded by gnl_DSMZ_unitig_0_quiver_consensus_2275765_2274350 or gnl_DSMZ_unitig_0_quiver_consensus_2343976_2345406.
- Phosphate + Starch → Glucose-1-phosphate + Amylose in the cytosol. 1,4-alpha-D-Glucan:orthophosphate alpha-D-glucosyltransferase (EC 2.4.1.1), encoded by gnl_DSMZ_unitig_0_quiver_consensus_869821_871905.
- Glucose-1-phosphate ⇌ D-glucose-6-phosphate in the cytosol. alpha-D-Glucose 1-phosphate 1,6-phosphomutase (EC 5.4.2.2, 2.7.5.1), encoded by gnl_DSMZ_unitig_0_quiver_consensus_2275765_2274350 or gnl_DSMZ_unitig_0_quiver_consensus_2343976_2345406.
- Phosphate + branching glycogen ⇌ Glucose-1-phosphate + glycogen(n-1)branch in the cytosol. glycogen phosphorylase (EC 2.4.1.1), encoded by gnl_DSMZ_unitig_0_quiver_consensus_869821_871905.
- Glucose-1-phosphate ⇌ beta-D-Glucose 6-phosphate in the cytosol. alpha-D-glucose 1,6-phosphomutase (EC 5.4.2.2, 2.7.5.1), encoded by gnl_DSMZ_unitig_0_quiver_consensus_2275765_2274350 or gnl_DSMZ_unitig_0_quiver_consensus_2343976_2345406.
- Maltose + Amylotriose ⇌ D-Glucose + Maltotetraose in the cytosol. Amylomaltase (maltotriose) (EC 2.4.1.25, 2.4.1.3), encoded by gnl_DSMZ_unitig_0_quiver_consensus_641648_643732.
- Maltose + Maltotetraose ⇌ D-Glucose + Maltopentaose in the cytosol. Amylomaltase (maltotetraose) (EC 2.4.1.25, 2.4.1.3), encoded by gnl_DSMZ_unitig_0_quiver_consensus_641648_643732.
- Maltose + Maltopentaose ⇌ D-Glucose + Maltohexaose in the cytosol. Amylomaltase (maltopentaose) (EC 2.4.1.25, 2.4.1.3), encoded by gnl_DSMZ_unitig_0_quiver_consensus_641648_643732.
- Maltose + Maltohexaose ⇌ D-Glucose + Maltoheptaose in the cytosol. Amylomaltase (maltohexaose) (EC 2.4.1.25, 2.4.1.3), encoded by gnl_DSMZ_unitig_0_quiver_consensus_641648_643732.
- Ribose 1-phosphate ⇌ alpha-D-Ribose 5-phosphate in the cytosol. D-Ribose 1,5-phosphomutase (EC 5.4.2.2, 2.7.5.1), encoded by gnl_DSMZ_unitig_0_quiver_consensus_2275765_2274350 or gnl_DSMZ_unitig_0_quiver_consensus_2343976_2345406.
- Phosphate + Dextrin → Glucose-1-phosphate + Amylose in the cytosol. R06185 (EC 2.4.1.1), encoded by gnl_DSMZ_unitig_0_quiver_consensus_869821_871905.

Genes: gnl_DSMZ_unitig_0_quiver_consensus_2275765_2274350, gnl_DSMZ_unitig_0_quiver_consensus_2343976_2345406, gnl_DSMZ_unitig_0_quiver_consensus_869821_871905, gnl_DSMZ_unitig_0_quiver_consensus_641648_643732

Subsystem: starch degradation V